filtered-Reactions.tbl (DriesClose/Validation-PaRMMoSaHN): reductive glycine pathway of autotrophic CO2 fixation
Organism: an organism or community that the file does not name
4 reactions and 1 gene.

reaction | equation | compartment | EC | gene rule | PMID
Acetate:CoA ligase (AMP-forming) | ATP + CoA + Acetate -> H+ + AMP + PPi + Acetyl-CoA | cytosol | 6.2.1.1 | - | -
ATP:acetate phosphotransferase | ATP + Acetate <-> ADP + Acetylphosphate | cytosol | 2.7.2.1 | KMAKEL_00475 | -
ATP:acetate adenylyltransferase | ATP + Acetate -> PPi + Acetyl adenylate | cytosol | 6.2.1.1 | - | -
acetyl adenylate:CoA acetyltransferase | CoA + Acetyl adenylate -> H+ + AMP + Acetyl-CoA | cytosol | 6.2.1.1 | - | -